Pathway: Exopolysaccharide biosynthesis - Streptococcus suis T15
KEGG pathway ssui00543
Organism: Streptococcus suis T15 (Prokaryotes > Bacteria > Bacilli > Streptococcus)
Derived from the reference map by orthology, which does not show that the pathway is active here.
Class: Metabolism > Glycan biosynthesis and metabolism

## Genes
  T15_1937: UDP-N-acetylmuramyl pentapeptide phosphotransferase/UDP-N-acetylglucosamine-1-phosphate transferase [K02851; EC 2.7.8.33, 2.7.8.35]
  cysE (T15_1997): serine acetyltransferase [K00640; EC 2.3.1.30]
